One subsystem of AGORA 1.03 Methanomassiliicoccus luminyensis B10, a genome-scale metabolic model of Methanomassiliicoccus luminyensis B10: 7 reactions and 3 genes.

1. 2-octaprenyl-6-methoxyphenol hydroxylase (anaerobic)
   2-Octaprenyl-6-methoxyphenol + 2 ATP + 3 H2O + NAD+ -> 2-Octaprenyl-6-methoxy-1,4-benzoquinol + 2 ADP + 3 H+ + NADH + 2 phosphate  (cytosol)

2. 2-Octaprenyl-6-methoxy-benzoquinol methylase, EC 2.1.1.201
   2-Octaprenyl-6-methoxy-1,4-benzoquinol + S-Adenosyl-L-methionine -> 2-Octaprenyl-3-methyl-6-methoxy- 1,4-benzoquinol + S-Adenosyl-L-homocysteine + H+  (cytosol)

3. 2-Octaprenyl-3-methyl-6-methoxy-1,4-benzoquinol hydroxylase (anaerobic)
   2-Octaprenyl-3-methyl-6-methoxy- 1,4-benzoquinol + 2 ATP + 3 H2O + NAD+ -> 2-Octaprenyl-3-methyl-5-hydroxy-6-methoxy-1,4-benzoquinol + 2 ADP + 3 H+ + NADH + 2 phosphate  (cytosol)

4. 3-Dimethylubiquinonol 3-methyltransferase, EC 2.1.1.64
   2-Octaprenyl-3-methyl-5-hydroxy-6-methoxy-1,4-benzoquinol + S-Adenosyl-L-methionine -> S-Adenosyl-L-homocysteine + H+ + Ubiquinol-8  (cytosol)

5. 2-heptaprenyl-1,4-naphthoquinone methyltransferase (EC 2.1.1.163)
   S-Adenosyl-L-methionine + Demethylphylloquinone <-> S-Adenosyl-L-homocysteine + H+ + phylloquinone  (cytosol)
   Genes: g.223963.CDS.690 or g.223963.CDS.1271

6. Octaprenyl-hydroxybenzoate decarboxylase, EC 4.1.1.98
   3-Octaprenyl-4-hydroxybenzoate + H+ -> 2-Octaprenylphenol + CO2  (cytosol)
   Genes: g.223963.CDS.338

7. 2-Octaprenylphenol hydroxylase (anaerobic)
   2-Octaprenylphenol + 2 ATP + 3 H2O + NAD+ -> 2-Octaprenyl-6-hydroxyphenol + 2 ADP + 3 H+ + NADH + 2 phosphate  (cytosol)

Subsystem: Ubiquinone and other terpenoid-quinone biosynthesis